Protein export - Ehrlichia chaffeensis Saint Vincent
KEGG pathway echv03060
Organism: Ehrlichia chaffeensis Saint Vincent (Prokaryotes > Bacteria > Alphaproteobacteria > Ehrlichia)
The steps and any description are KEGG's general ones. This genome's genes are matched to them by orthology.
Class: Genetic Information Processing > Folding, sorting and degradation

The protein export is the active transport of proteins from the cytoplasm to the exterior of the cell, or to the periplasmic compartment in Gram-negative bacteria. The sec dependent pathway is the general protein export system that transports newly synthesized proteins into or across the cell membrane. The translocation channel is formed from a conserved trimeric membrane protein complex, called the Sec61/SecY complex. The twin-arginine translocation (Tat) pathway is another protein transport system that transports folded proteins in bacteria, archaea, and chloroplasts. Many Tat systems comprise three functionally different membrane proteins, TatA, TatB, and TatC, but TatA and TatE seem to have overlapping functions, with TatA having by far the more important role.

Genes:
- secY (ECHSTV_0679): preprotein translocase, SecY subunit [K03076]
- secE (ECHSTV_0198): preprotein translocase, SecE subunit [K03073]
- secG (ECHSTV_0907): preprotein translocase, SecG subunit [K03075]
- secD (ECHSTV_0075): protein-export membrane protein SecD [K03072]
- secF (ECHSTV_0972): protein-export membrane protein SecF [K03074]
- yajC (ECHSTV_0153): preprotein translocase, YajC subunit [K03210]
- yidC (ECHSTV_0350): membrane protein insertase, YidC/Oxa1 family [K03217]
- secA (ECHSTV_0038): preprotein translocase, SecA subunit [K03070; EC 7.4.2.8]
- secB (ECHSTV_0852): protein-export chaperone SecB [K03071]
- ffh (ECHSTV_0636): signal recognition particle protein [K03106; EC 3.6.5.4]
- ftsY (ECHSTV_0070): signal recognition particle-docking protein FtsY [K03110]
- tatA (ECHSTV_0293): twin arginine-targeting translocase, TatA/E family protein [K03116]
- tatC (ECHSTV_0554): twin arginine-targeting protein translocase TatC [K03118]
- lepB (ECHSTV_0435): signal peptidase I [K03100; EC 3.4.21.89]
- lspA (ECHSTV_0114): signal peptidase II [K03101; EC 3.4.23.36]
